AGORA2 Salmonella enterica subsp enterica serovar Enteritidis str 648902 6 8: Reactions with no subsystem
Organism: Salmonella enterica subsp enterica serovar Enteritidis str 648902 6 8
34 reactions and 22 genes.

1. ATP synthase (four protons for one ATP), periplasmatic (ATPS4pp)
   ADP [cytosol] + 4 H+ [periplasm] + phosphate [cytosol] => ATP [cytosol] + H2O [cytosol] + 3 H+ [cytosol]

2. cytochrome oxidase bd (ubiquinol-8: 2 protons), periplasmatic (CYTBDpp)
   2 H+ [cytosol] + 0.5 O2 [cytosol] + Ubiquinol-8 [cytosol] => H2O [cytosol] + 2 H+ [periplasm] + Ubiquinone-8 [cytosol]

3. formate dehydrogenase (quinone-8: 2 protons), periplasmatic (FDH2pp)
   Formate [cytosol] + 3 H+ [cytosol] + Ubiquinone-8 [cytosol] => CO2 [cytosol] + 2 H+ [periplasm] + Ubiquinol-8 [cytosol]

4. Fe2 NAD oxidoreductase (FE2DH)
   2 Fe2+ + H+ + NAD+ <=> 2 Fe3+ + NADH  (cytosol)
   Genes: SEEE0268_RS40990
   MetaNetX MNXR7459

5. bio1
   0.0079397 10-Formyltetrahydrofolate + 0.0079397 2-Demethylmenaquinone 8 + 0.0079397 5-Methyltetrahydrofolate + 0.0079397 acyl carrier protein + 0.0018061 Peptidoglycan polymer (n subunits) + 0.0079397 Adenosylcobalamin + 0.26756 L-alanine + 0.0079397 S-Adenosyl-L-methionine + 0.1934 L-arginine + 0.14833 L-asparagine + 0.14833 L-aspartate + 41.2914 ATP + 0.0079397 calcium(2+) + 0.0079397 Chloride + 0.0085871 cardiolipin (tetraoctadecanoyl, n-C18:0) + 0.0085871 cardiolipin (14-methyl-hexadecanoyl, anteiso-C17) + 0.0085871 cardiolipin (15-methyl-hexadecanoyl, iso-C17) + 0.0079397 CoA + 0.0079397 Co2+ + 0.025039 core oligosaccharide lipid A + 0.026124 CTP + 0.0079397 Cu2+ + 0.056954 L-cysteine + 0.012899 dATP + 0.013974 dCTP + 0.013974 dGTP + DNA replication + 0.02504 dTDP-L-rhamnose + 0.012899 dTTP + 0.0079397 FAD + 0.0079397 Fe2+ + 0.0079397 Fe3+ + 0.261 L-glutamine + 0.261 L-glutamate + 0.40933 Glycine + 0.0079397 Reduced glutathione + 0.042403 GTP + 41.257 H+ + 0.081948 L-histidine + 0.27043 L-isoleucine + 0.0079397 potassium + 0.02504 KDO(2)-lipid IV(A) with laurate + 0.34746 L-leucine + 0.3237 L-lysine + 0.1135 L-methionine + 0.0079397 magnesium + 0.0079397 Mn2+ + 0.0079397 Menaquinone 8 + 0.0079397 NAD+ + 0.0079397 NADP+ + 0.0085871 phosphatidylethanolamine (dioctadecanoyl, n-C18:0) + 0.0085871 Phosphatidylethanolamine (14-methyl-hexadecanoyl, anteiso-C17) + 0.0085871 Phosphatidylethanolamine (15-methyl-hexadecanoyl, iso-C17) + 0.0085871 Phosphatidylglycerol (dioctadecanoyl, n-C18:0) + 0.0085871 Phosphatidylglycerol (14-methyl-hexadecanoyl, anteiso-C17) + 0.0085871 Phosphatidylglycerol (15-methyl-hexadecanoyl, iso-C17) + 0.17619 L-phenylalanine + 0.0079397 Protoheme + 0.16103 L-proline + Protein biosynthesis + 0.0079397 Putrescine + 0.0079397 Pyridoxal 5-phosphate + 0.0079397 Ubiquinone-8 + 0.0079397 Riboflavin + RNA transcription + 0.21675 L-serine + 0.0079397 Siroheme + 0.0079397 sulfate + 0.0079397 Spermidine + 0.0079397 5,6,7,8-Tetrahydrofolate + 0.0079397 Thiamine diphosphate + 0.18684 L-threonine + 0.054496 L-tryptophan + 0.11104 L-tyrosine + 0.0018061 Undecaprenyl diphosphate + 0.028225 UTP + 0.30772 L-valine + 0.0079397 Zinc => 0.0072242 Peptidoglycan polymer (n-1 subunits) + 41.257 ADP + 0.0079397 apoprotein + Produced biomass + 0.0079397 Cobinamide + 0.0079397 5,6-Dimethylbenzimidazole + 45.354 H2O + 41.2491 phosphate + 0.18489 Diphosphate  (cytosol)

6. flavin reductase (NAD) (FLVRx), EC 1.5.1.36, 1.5.1.41
   H+ + NADH + Riboflavin => NAD+ + Reduced riboflavin  (cytosol)
   Genes: SEEE0268_RS32175
   MetaNetX MNXR82867

7. frdo (FRDO), EC 1.18.1.2
   Reduced ferredoxin + NADP+ => Oxidized ferredoxin + H+ + NADPH  (cytosol)
   Genes: WP_000796303.1 or SEEE0268_RS33740

8. hydrogenase (ubiquinone-8: 2 protons), periplasmatic (HYD1pp)
   Hydrogen [cytosol] + 2 H+ [cytosol] + Ubiquinone-8 [cytosol] => 2 H+ [periplasm] + Ubiquinol-8 [cytosol]

9. NADH dehydrogenase (ubiquinone-8 ) (NADH5), EC 1.6.5.3
   H+ + NADH + Ubiquinone-8 => NAD+ + Ubiquinol-8  (cytosol)
   Genes: SEEE0268_RS30635 or WP_000211053.1
   MetaNetX MNXR83430

10. NADH dehydrogenase (ubiquinone-8 & 3.5 protons), periplasmatic (NADH6pp)
   4.5 H+ [cytosol] + NADH [cytosol] + Ubiquinone-8 [cytosol] => 3.5 H+ [periplasm] + NAD+ [cytosol] + Ubiquinol-8 [cytosol]

11. Nitrate reductase (Ubiquinol-8), periplasmatic (NO3R1pp)
   2 H+ [cytosol] + Nitrate [cytosol] + Ubiquinol-8 [cytosol] => H2O [cytosol] + 2 H+ [periplasm] + Nitrite [cytosol] + Ubiquinone-8 [cytosol]

12. nitrite Reductase (NADH) (NTRIR2x), EC 1.7.1.15
   5 H+ + 3 NADH + Nitrite => 2 H2O + 3 NAD+ + Ammonium  (cytosol)
   Genes: 984225.3.3848_51.peg
   MetaNetX MNXR83471

13. Nitrite reductase (NADP) (NTRIR2y), EC 1.7.1.4
   5 H+ + 3 NADPH + Nitrite => 2 H2O + 3 NADP+ + Ammonium  (cytosol)
   Genes: 984225.3.3848_51.peg
   MetaNetX MNXR83472

14. Cytochrome c nitrite reductase (NTRIR5), EC 1.7.2.2
   6 Ferricytochrome c + 2 H2O + Ammonium <=> 6 Ferrocytochrome C + 8 H+ + Nitrite  (cytosol)
   Genes: SEEE0268_RS46140
   MetaNetX MNXR93873

15. Respiratory nitrate reductase, periplasmic (Ubiquinol), periplasmatic (NO3rPuqpp)
   Nitrate [periplasm] + Ubiquinol-8 [cytosol] => H2O [periplasm] + Nitrite [periplasm] + Ubiquinone-8 [cytosol]

16. Ammonia-forming cytochrome c nitrite reductase, periplasmic (Menaquinol), periplasmatic (NO2rPmqpp)
   2 H+ [periplasm] + 3 Menaquinol 8 [cytosol] + Nitrite [periplasm] => 2 H2O [periplasm] + 3 Menaquinone 8 [cytosol] + Ammonium [periplasm]

17. Hydrogenase (menaquinone8: 2 protons), periplasmatic (HYD2pp)
   Hydrogen [cytosol] + 2 H+ [cytosol] + Menaquinone 8 [cytosol] => 2 H+ [periplasm] + Menaquinol 8 [cytosol]

18. Cytochrome oxidase, proton pump (Menaquinol), periplasmatic (CYOmqpp)
   4 H+ [cytosol] + Menaquinol 8 [cytosol] + 0.5 O2 [cytosol] => H2O [cytosol] + 4 H+ [periplasm] + Menaquinone 8 [cytosol]

19. NADH dehydrogenase (menaquinone-8 & 0 protons) (NADH10), EC 1.6.5.3
   H+ + Menaquinone 8 + NADH => Menaquinol 8 + NAD+  (cytosol)
   Genes: WP_000211053.1 or SEEE0268_RS30635
   MetaNetX MNXR83428

20. cytochrome oxidase bd (menaquinol-8: 2 protons), periplasmatic (CYTBD2pp)
   2 H+ [cytosol] + Menaquinol 8 [cytosol] + 0.5 O2 [cytosol] => H2O [cytosol] + 2 H+ [periplasm] + Menaquinone 8 [cytosol]

21. Dimethyl sulfoxide reductase (Menaquinol 8) (DMSOR1), EC 1.8.5.3
   Dimethyl sulfoxide + Menaquinol 8 => Dimethyl sulfide + H2O + Menaquinone 8  (cytosol)
   Genes: (SEEE0268_RS38805 or SEEE0268_RS45990) and (SEEE0268_RS26975 or SEEE0268_RS45995 or SEEE0268_RS38800) and (SEEE0268_RS38810 or SEEE0268_RS45985)
   MetaNetX MNXR26703

22. Dimethyl sulfoxide reductase (Menaquinol), periplasmatic (DMSORmqpp)
   Dimethyl sulfoxide [periplasm] + Menaquinol 8 [cytosol] => Dimethyl sulfide [periplasm] + H2O [periplasm] + Menaquinone 8 [cytosol]

23. Nitrate reductase (Menaquinol-8), periplasmatic (NO3R2pp)
   2 H+ [cytosol] + Menaquinol 8 [cytosol] + Nitrate [cytosol] => H2O [cytosol] + 2 H+ [periplasm] + Menaquinone 8 [cytosol] + Nitrite [cytosol]

24. Respiratory nitrate reductase, periplasmic (Menaquinol), periplasmatic (NO3rPmqpp)
   Menaquinol 8 [cytosol] + Nitrate [periplasm] => H2O [periplasm] + Menaquinone 8 [cytosol] + Nitrite [periplasm]

25. Ammonia-forming cytochrome c nitrite reductase, periplasmic (Ubiquinol), periplasmatic (NO2rPuqpp)
   2 H+ [periplasm] + Nitrite [periplasm] + 3 Ubiquinol-8 [cytosol] => 2 H2O [periplasm] + Ammonium [periplasm] + 3 Ubiquinone-8 [cytosol]

26. Trimethylamine N-oxide reductase (menaquinol 8) (TMAOR1), EC 1.6.6.9
   H+ + Menaquinol 8 + Trimethylamine N-oxide => H2O + Menaquinone 8 + trimethylamine  (cytosol)
   Genes: (SEEE0268_RS45985 or SEEE0268_RS38810) and (SEEE0268_RS38805 or SEEE0268_RS45990) and (SEEE0268_RS38800 or SEEE0268_RS26975 or SEEE0268_RS45995)
   MetaNetX MNXR26708

27. Trimethylamine N-oxide reductase menaquinol 8 (extracellular) irreversible, periplasmatic (TMAOR1epp)
   H+ [periplasm] + Menaquinol 8 [cytosol] + Trimethylamine N-oxide [periplasm] => H2O [periplasm] + Menaquinone 8 [cytosol] + trimethylamine [periplasm]

28. Trimethylamine N-oxide reductase demethylmenaquinol 8 (extracellular), periplasmatic (TMAOR2epp)
   2-Demethylmenaquinol 8 [cytosol] + H+ [periplasm] + Trimethylamine N-oxide [periplasm] <=> 2-Demethylmenaquinone 8 [cytosol] + H2O [periplasm] + trimethylamine [periplasm]

29. Hydrogenase (Demethylmenaquinone-8: 2 protons) (HYD3), EC 1.12.99.6
   2-Demethylmenaquinone 8 + Hydrogen => 2-Demethylmenaquinol 8  (cytosol)
   Genes: (SEEE0268_RS36420 or SEEE0268_RS39295 or SEEE0268_RS28745) and (SEEE0268_RS36405 or SEEE0268_RS39300 or SEEE0268_RS28740)
   MetaNetX MNXR69268

30. Dimethyl sulfoxide reductase (Demethylmenaquinol 8) (DMSOR2), EC 1.8.5.3
   2-Demethylmenaquinol 8 + Dimethyl sulfoxide => 2-Demethylmenaquinone 8 + Dimethyl sulfide + H2O  (cytosol)
   Genes: (SEEE0268_RS45985 or SEEE0268_RS38810) and (SEEE0268_RS38800 or SEEE0268_RS26975 or SEEE0268_RS45995) and (SEEE0268_RS45990 or SEEE0268_RS38805)
   MetaNetX MNXR26772

31. NADH dehydrogenase (demethylmenaquinone-8 & 0 protons) (NADH9), EC 1.6.5.3
   2-Demethylmenaquinone 8 + H+ + NADH => 2-Demethylmenaquinol 8 + NAD+  (cytosol)
   Genes: SEEE0268_RS30635 or WP_000211053.1
   MetaNetX MNXR26765

32. Dimethyl sulfoxide reductase (2-demethylmenaquinone), periplasmatic (DMSORdmqpp)
   2-Demethylmenaquinol 8 [cytosol] + Dimethyl sulfoxide [periplasm] => 2-Demethylmenaquinone 8 [cytosol] + Dimethyl sulfide [periplasm] + H2O [periplasm]

33. Trimethylamine N-oxide reductase (demethylmenaquinol 8) (TMAOR2), EC 1.6.6.9
   2-Demethylmenaquinol 8 + H+ + Trimethylamine N-oxide => 2-Demethylmenaquinone 8 + H2O + trimethylamine  (cytosol)
   Genes: (SEEE0268_RS45990 or SEEE0268_RS38805) and (SEEE0268_RS38800 or SEEE0268_RS26975 or SEEE0268_RS45995) and (SEEE0268_RS38810 or SEEE0268_RS45985)
   MetaNetX MNXR26771

34. sn-glycerol 3-phosphate:quinone oxidoreductase (SNG3PQOR)
   Glycerol 3-phosphate + Chinone <=> Dihydroxyacetone phosphate + Hydroquinone  (cytosol)
   Genes: WP_000448179.1

Genes: SEEE0268_RS38805, SEEE0268_RS45990, SEEE0268_RS26975, SEEE0268_RS45995, SEEE0268_RS38800, SEEE0268_RS38810, SEEE0268_RS45985, SEEE0268_RS40990, SEEE0268_RS32175, WP_000796303.1, SEEE0268_RS33740, SEEE0268_RS36420, SEEE0268_RS39295, SEEE0268_RS28745, SEEE0268_RS36405, SEEE0268_RS39300, SEEE0268_RS28740, WP_000211053.1, SEEE0268_RS30635, 984225.3.3848_51.peg, SEEE0268_RS46140, WP_000448179.1